Cardiolipin Biosynthesis CL(10:0/i-13:0/18:0/i-24:0) (SMP0180737, PW182429)

Organism: Homo sapiens
Category: Metabolic

Description
Cardiolipin (CL) is an important component of the inner mitochondrial membrane where it constitutes about 20% of the total lipid composition. It is essential for the optimal function of numerous enzymes that are involved in mitochondrial energy metabolism (Wikipedia). Cardiolipin biosynthesis occurs mainly in the mitochondria, but there also exists an alternative synthesis route for CDP-diacylglycerol that takes place in the endoplasmic reticulum. This second route may supplement this pathway. All membrane-localized enzymes are coloured dark green in the image. First, dihydroxyacetone phosphate (or glycerone phosphate) from glycolysis is used by the cytosolic enzyme glycerol-3-phosphate dehydrogenase [NAD(+)] to synthesize sn-glycerol 3-phosphate. Second, the mitochondrial outer membrane enzyme glycerol-3-phosphate acyltransferase esterifies an acyl-group to the sn-1 position of sn-glycerol 3-phosphate to form 1-acyl-sn-glycerol 3-phosphate (lysophosphatidic acid or LPA). Third, the enzyme 1-acyl-sn-glycerol-3-phosphate acyltransferase converts LPA into phosphatidic acid (PA or 1,2-diacyl-sn-glycerol 3-phosphate) by esterifying an acyl-group to the sn-2 position of the glycerol backbone. PA is then transferred to the inner mitochondrial membrane to continue cardiolipin synthesis. Fourth, magnesium-dependent phosphatidate cytidylyltransferase catalyzes the conversion of PA into CDP-diacylglycerol. Fifth, CDP-diacylglycerol--glycerol-3-phosphate 3-phosphatidyltransferase synthesizes phosphatidylglycerophosphate (PGP). Sixth, phosphatidylglycerophosphatase and protein-tyrosine phosphatase dephosphorylates PGP to form phosphatidylglycerol (PG). Last, cardiolipin synthase catalyzes the synthesis of cardiolipin by transferring a phosphatidyl group from a second CDP-diacylglycerol to PG. It requires a divalent metal cation cofactor.

References
PMID 16678169, PMID 21173190, PMID 22409430, PMID 18238778, PMID 16460752, PMID 24549054, PMID 7772607, PMID 14702039, PMID 17974005